One subsystem of AGORA2 Helicobacter pylori B45, a genome-scale metabolic model of Helicobacter pylori B45, version 2.01: 11 reactions and 7 genes.
Reactions are grouped by the subsystem they have in other AGORA2 strains.

- L-aspartate + Fumarate => H+ + Iminoaspartate + Succinate in the cytoplasm. L-aspartate oxidase (EC 1.4.3.16), no gene assigned.
- Dihydroxyacetone phosphate + Iminoaspartate => 2 H2O + phosphate + quinolinate(2-) in the cytoplasm. quinolinate synthase (EC 4.1.99.-), encoded by 999629.3.466.peg or 999629.3.467.peg.
- 2 H+ + 5-Phospho-alpha-D-ribose 1-diphosphate + quinolinate(2-) => CO2 + Nicotinate D-ribonucleotide + Diphosphate in the cytoplasm. Nicotinate-Nucleotide Diphosphorylase (Carboxylating) (EC 2.4.2.19), encoded by 999629.3.465.peg.
- ATP + H+ + Nicotinate D-ribonucleotide => Deamino-NAD+ + Diphosphate in the cytoplasm. Nicotinate-Nucleotide Adenylyltransferase (EC 2.7.7.1, 2.7.7.18), encoded by 999629.3.448.peg.
- ATP + Deamino-NAD+ + Ammonium => AMP + H+ + NAD+ + Diphosphate in the cytoplasm. NAD synthase (nh3) (EC 6.3.1.5, 6.3.5.1), encoded by 999629.3.1427.peg.
- 5,6-Dimethylbenzimidazole + Nicotinate D-ribonucleotide => N1-(5-Phospho-alpha-D-ribosyl)-5,6-dimethylbenzimidazole + H+ + Nicotinate in the cytoplasm. Nicotinate-nucleotide dimethylbenzimidazole phosphoribosyltransferase (EC 2.4.2.21), no gene assigned.
- H+ + Nicotinate + 5-Phospho-alpha-D-ribose 1-diphosphate => Nicotinate D-ribonucleotide + Diphosphate in the cytoplasm. NAPRTase (EC 2.4.2.11), no gene assigned.
- H+ + Nicotinate + alpha-D-Ribose 1-phosphate <=> Nicotinate D-ribonucleoside + phosphate in the cytoplasm. nucleotide phosphatase (EC 2.4.2.1), encoded by HPB45_RS04165.
- ATP + NAD+ => ADP + H+ + NADP+ in the cytoplasm. NAD Kinase (EC 2.7.1.23), encoded by HPB45_RS00615.
- dTTP + NAD+ => dTDP + H+ + NADP+ in the cytoplasm. NAD kinase (dTTP) (EC 2.7.1.23), encoded by HPB45_RS00615.
- phosphate + N-Ribosylnicotinamide <=> H+ + Nicotinamide + alpha-D-Ribose 1-phosphate in the cytoplasm. Purine-Nucleoside Phosphorylase (EC 2.4.2.-, 2.4.2.1), encoded by HPB45_RS04165.

Subsystem: NAD metabolism